Histidine metabolism in Levilactobacillus brevis
Subsystem of Lactobacillus brevis TMW 1.465 (Tjmoutinho/Lactobacillus), a genome-scale metabolic model of Levilactobacillus brevis. It holds 4 reactions and 5 genes.
The model file names no subsystems; reactions are grouped by the subsystem or pathway that their identifiers have in BiGG, VMH, KEGG or MetaCyc, so a group may be only a fragment of its pathway.

1. beta-Alanyl-N(pai)-methyl-L-histidine hydrolase (rxn02353_c), EC 3.4.13.20, 3.4.13.5
   H2O + Anserine <-> beta-Alanine + 1-Methylhistidine  (cytosol)
   Genes: 1580__SBML_DOT5SBML_DOT__peg_._2282

2. N-Formyl-L-aspartate amidohydrolase (rxn00376_c), EC 3.5.1.15, 3.5.1.8
   H2O + N-Formyl-L-aspartate <-> L-Aspartate + Formate  (cytosol)
   Genes: 1580__SBML_DOT5SBML_DOT__peg_._1747

3. Imidazole acetaldehyde:NAD+ oxidoreductase (rxn02853_c), EC 1.2.1.3
   H2O + NAD + Imidazole acetaldehyde -> NADH + 2 H+ + 4-Imidazoleacetate  (cytosol)
   Genes: 1580__SBML_DOT5SBML_DOT__peg_._1926

4. 5-Formiminotetrahydrofolate:L-glutamate N-formiminotransferase (rxn01641_c), EC 2.1.2.5
   L-Glutamate + 5-Formiminotetrahydrofolate <-> Tetrahydrofolate + N-Formimino-L-glutamate  (cytosol)
   Genes: 1580__SBML_DOT5SBML_DOT__peg_._175 or 1580__SBML_DOT5SBML_DOT__peg_._176